One subsystem of Nostoc-punctiforme (paromita98/RECONSTRUCTION-OF-GENOME-SCALE-METABOLIC-MODEL), a genome-scale metabolic model of Nostoc punctiforme: 14 reactions and 4 genes.

- H2O + NAD + p-Hydroxybenzaldehyde ⇌ 2 H+ + NADH + 4-Hydroxybenzoate in the cytosol. 4-hydroxybenzaldehyde:NAD+ oxidoreductase (EC 1.2.1.28), encoded by NC_010628_1_1438448_1439881. KEGG R01293; MetaNetX MNXR105209.
- NAD + Phenylcarbinol ⇌ H+ + NADH + Benzaldehyde in the cytosol. Aromatic alcohol:NAD+ oxidoreductase (EC 1.1.1.90), no gene assigned. KEGG R01487, R01763; MetaNetX MNXR96362.
- H2O + NAD + Benzaldehyde ⇌ 2 H+ + NADH + Benzoate in the cytosol. Benzaldehyde:NAD+ oxidoreductase (EC 1.2.1.28), encoded by NC_010628_1_1438448_1439881 or NC_010628_1_5750450_5749086. KEGG R01419, R01486; MetaNetX MNXR96365.
- H+ + NADH + Cyclohexanone ⇌ NAD + Hexalin in the cytosol. cyclohexanol:NAD+ oxidoreductase (EC 1.1.1.90), no gene assigned. KEGG R02229; MetaNetX MNXR107392.
- NAD + 2-phenylethanol ⇌ H+ + NADH + alpha-Tolualdehyde in the cytosol. Phenylethylalcohol:NAD+ oxidoreductase (EC 1.1.1.1), encoded by NC_010628_1_7714506_7713340. KEGG R02611; MetaNetX MNXR95722.
- NAD + Tyrosol ⇌ H+ + NADH + 4-Hydroxyphenylacetaldehyde in the cytosol. 4-Hydroxyphenylethanol:NAD+ oxidoreductase (EC 1.1.1.1), encoded by NC_010628_1_7714506_7713340. KEGG R04304; MetaNetX MNXR108795.
- NAD + p-Cumic alcohol ⇌ H+ + NADH + Cuminaldehyde in the cytosol. p-Cumic alcohol:NAD+ oxidoreductase (EC 1.1.1.90), no gene assigned. KEGG R05232; MetaNetX MNXR109408.
- NAD + 4-Tolylcarbinol ⇌ H+ + NADH + p-Tolualdehyde in the cytosol. 4-Methylbenzyl alcohol:NAD+ oxidoreductase (EC 1.1.1.90), no gene assigned. KEGG R05282; MetaNetX MNXR95030.
- H2O + NADP + p-Tolualdehyde ⇌ 2 H+ + NADPH + Toluate in the cytosol. p-Methylbenzaldehyde:NADP+ oxidoreductase (EC 1.2.1.7), encoded by NC_010628_1_1438448_1439881 or NC_010628_1_5750450_5749086 or NC_010628_1_981436_982713. KEGG R05289; MetaNetX MNXR109459.
- NAD + 3-methylbenzylalcohol ⇌ H+ + NADH + m-Tolualdehyde in the cytosol. Benzyl alcohol dehydrogenase (EC 1.1.1.90), no gene assigned. KEGG R05347; MetaNetX MNXR94914.
- H2O + NADP + m-Tolualdehyde ⇌ 2 H+ + NADPH + m-toluate in the cytosol. rxn03935 (EC 1.2.1.7), encoded by NC_010628_1_1438448_1439881 or NC_010628_1_5750450_5749086 or NC_010628_1_981436_982713. KEGG R05664; MetaNetX MNXR109746.
- NAD + 2-Methylbenzyl alcohol ⇌ H+ + NADH + o-Tolualdehyde in the cytosol. rxn03650 (EC 1.1.1.90), no gene assigned. KEGG R05348; MetaNetX MNXR109500.
- H2O + NADP + o-Tolualdehyde ⇌ 2 H+ + NADPH + o-Toluate in the cytosol. rxn03934 (EC 1.2.1.7), encoded by NC_010628_1_1438448_1439881 or NC_010628_1_5750450_5749086 or NC_010628_1_981436_982713. KEGG R05663; MetaNetX MNXR109745.
- H2O + NAD + 3-Hydroxybenzaldehyde ⇌ 2 H+ + NADH + 3-Hydroxybenzoate in the cytosol. 3-hydroxybenzaldehyde:NAD+ oxidoreductase (EC 1.2.1.28), encoded by NC_010628_1_1438448_1439881. KEGG R07667; MetaNetX MNXR111262.

Genes: NC_010628_1_1438448_1439881, NC_010628_1_5750450_5749086, NC_010628_1_7714506_7713340, NC_010628_1_981436_982713

Subsystem: toluene degradation to benzoate